Anaeromyxobacter_dehalogenans_2CP-C_SEED_model (yw595/SEED): Proline Synthesis
Organism: Anaeromyxobacter dehalogenans
5 reactions and 5 genes.

1. ATP:L-glutamate 5-phosphotransferase, EC 2.7.2.11
   ATP + L-Glutamate + H+ <-> ADP + L-Glutamyl 5-phosphate  (cytosol)
   Genes: peg.210

2. L-Glutamate-5-semialdehyde:NADP+ 5-oxidoreductase (phosphorylationg), EC 1.2.1.41
   NADPH + L-Glutamyl 5-phosphate -> NADP + Phosphate + L-Glutamate5-semialdehyde  (cytosol)
   Genes: peg.211

3. L-Proline:NAD+ 5-oxidoreductase, EC 1.5.1.2
   NAD + L-Proline <-> NADH + H+ + 1-Pyrroline-5-carboxylate  (cytosol)
   Genes: peg.2472

4. L-Proline:NADP+ 5-oxidoreductase, EC 1.5.1.2
   NADP + L-Proline <-> NADPH + H+ + 1-Pyrroline-5-carboxylate  (cytosol)
   Genes: peg.2472

5. L-Glutamate:NADP+ oxidoreductase (deaminating), EC 1.4.1.4
   H2O + NADP + L-Glutamate <-> NADPH + NH3 + 2-Oxoglutarate + H+  (cytosol)
   Genes: (peg.1761) or (peg.3011)